One subsystem of Lactobacillus rhamnosus strain Lrh28 (Tjmoutinho/Lactobacillus), a genome-scale metabolic model of Lacticaseibacillus rhamnosus: 10 reactions and 20 genes.
The model file names no subsystems; reactions are grouped by the subsystem or pathway that their identifiers have in BiGG, VMH, KEGG or MetaCyc, so a group may be only a fragment of its pathway.

- 2 Cytochrome c3+ + D-Lactate ⇌ Pyruvate + 2 H+ + 2 Cytochrome c2+ in the cytosol. (R)-Lactate:ferricytochrome-c 2-oxidoreductase (EC 1.1.2.4), encoded by 47715_._158_._peg_._1050 or 47715_._158_._peg_._1251 or 47715_._158_._peg_._2889.
- O2 + Phosphate + Pyruvate + H+ → CO2 + H2O2 + Acetylphosphate in the cytosol. Pyruvate:oxygen 2-oxidoreductase (phosphorylating) (EC 1.2.3.3), encoded by 47715_._158_._peg_._1066 or 47715_._158_._peg_._570.
- NAD + D-Lactate ⇌ NADH + Pyruvate + H+ in the cytosol. (R)-Lactate:NAD+ oxidoreductase (EC 1.1.1.28), encoded by (47715_._158_._peg_._1050 or 47715_._158_._peg_._1251 or 47715_._158_._peg_._2889) or (47715_._158_._peg_._1050 or 47715_._158_._peg_._1251 or 47715_._158_._peg_._2889).
- 2 Cytochrome c3+ + L-Lactate ⇌ Pyruvate + 2 H+ + 2 Cytochrome c2+ in the cytosol. (S)-Lactate:ferricytochrome-c 2-oxidoreductase (EC 1.1.2.3), encoded by 47715_._158_._peg_._1722 or 47715_._158_._peg_._202 or 47715_._158_._peg_._2063 or 47715_._158_._peg_._835.
- ATP + Phosphate + Pyruvate ⇌ PPi + AMP + Phosphoenolpyruvate + 2 H+ in the cytosol. ATP:pyruvate,phosphate phosphotransferase (EC 2.7.9.1), encoded by 47715_._158_._peg_._1743.
- Acetyl-CoA + Formate ⇌ CoA + Pyruvate in the cytosol. Acetyl-CoA:formate C-acetyltransferase (EC 2.3.1.54), encoded by 47715_._158_._peg_._2922 or 47715_._158_._peg_._2921.
- Oxaloacetate + H+ → CO2 + Pyruvate in the cytosol. oxaloacetate carboxy-lyase (pyruvate-forming) (EC 1.1.1.38, 1.1.1.40, 4.1.1.112), encoded by 47715_._158_._peg_._1489 or 47715_._158_._peg_._1480 or 47715_._158_._peg_._1481 or 47715_._158_._peg_._716.
- NAD + L-Malate → NADH + CO2 + Pyruvate in the cytosol. (S)-malate:NAD+ oxidoreductase (decarboxylating) (EC 1.1.1.38, 1.1.1.39), encoded by 47715_._158_._peg_._89.
- NADP + L-Malate → NADPH + CO2 + Pyruvate in the cytosol. (S)-Malate:NADP+ oxidoreductase(oxaloacetate-decarboxylating) (EC 1.1.1.40), encoded by 47715_._158_._peg_._2136.
- L-Lactate ⇌ Formate + Acetaldehyde in the cytosol. (S)-lactate acetaldehyde-lyase (formate-forming) (EC 4.1.2.36), encoded by 47715_._158_._peg_._216 or 47715_._158_._peg_._2699.

Subsystem: Pyruvate metabolism